One subsystem of KBase model GCF_000008625.1, a genome-scale metabolic model of Aquifex aeolicus VF5: 35 reactions and 15 genes.
The model file names no subsystems; reactions are grouped by the subsystem or pathway that their identifiers have in BiGG, VMH, KEGG or MetaCyc, so a group may be only a fragment of its pathway.

1. Lead (Pb+2) ABC transporter
   H2O [cytosol] + ATP [cytosol] + Pb [cytosol] -> ADP [cytosol] + Phosphate [cytosol] + H+ [cytosol] + Pb [extracellular space]
   Genes: aq_1445 and aq_1125

2. oligopeptide-transporting ATPase, EC 3.6.3.23, 3.A.1.5.-
   H2O [cytosol] + ATP [cytosol] + L-alanylglycine [extracellular space] -> ADP [cytosol] + Phosphate [cytosol] + H+ [cytosol] + L-alanylglycine [cytosol]
   Genes: aq_1509 or aq_1441

3. Dipeptide transport via ABC system (ala-thr), EC 3.A.1.5.-
   H2O [cytosol] + ATP [cytosol] + ala-L-Thr-L [extracellular space] -> ADP [cytosol] + Phosphate [cytosol] + H+ [cytosol] + ala-L-Thr-L [cytosol]
   Genes: aq_1509 or aq_1441

4. Dipeptide transport via ABC system (ala-glu), EC 3.A.1.5.-
   H2O [cytosol] + ATP [cytosol] + ala-L-glu-L [extracellular space] -> ADP [cytosol] + Phosphate [cytosol] + H+ [cytosol] + ala-L-glu-L [cytosol]
   Genes: aq_1509 or aq_1441

5. oligopeptide-transporting ATPase, EC 3.6.3.23, 3.A.1.5.-
   H2O [cytosol] + ATP [cytosol] + Cys-Gly [extracellular space] -> ADP [cytosol] + Phosphate [cytosol] + H+ [cytosol] + Cys-Gly [cytosol]
   Genes: aq_1509 or aq_1441

6. Ammonia transport via diffusion
   NH3 [extracellular space] <-> NH3 [cytosol]
   Genes: aq_112

7. oligopeptide-transporting ATPase, EC 3.6.3.23, 3.A.1.5.-
   H2O [cytosol] + ATP [cytosol] + Gly-Met [extracellular space] -> ADP [cytosol] + Phosphate [cytosol] + H+ [cytosol] + Gly-Met [cytosol]
   Genes: aq_1509 or aq_1441

8. cytochrome oxidase bo3 (ubiquinol-8: 2.5 protons)
   0.5 O2 [cytosol] + 2.5 H+ [cytosol] + Ubiquinol-8 [cytosol] -> H2O [cytosol] + 2.5 H+ [extracellular space] + Ubiquinone-8 [cytosol]
   Genes: (aq_1358 and aq_1357) or (aq_044 and aq_045 and aq_234)

9. oligopeptide-transporting ATPase, EC 3.6.3.23, 3.A.1.5.-
   H2O [cytosol] + ATP [cytosol] + ala-L-asp-L [extracellular space] -> ADP [cytosol] + Phosphate [cytosol] + H+ [cytosol] + ala-L-asp-L [cytosol]
   Genes: aq_1509 or aq_1441

10. Gly-Phe ABC transporters, EC 3.A.1.5.-
   H2O [cytosol] + ATP [cytosol] + Gly-Phe [extracellular space] -> ADP [cytosol] + Phosphate [cytosol] + H+ [cytosol] + Gly-Phe [cytosol]
   Genes: aq_1509 or aq_1441

11. Gly-Cys ABC transporters, EC 3.A.1.5.-
   H2O [cytosol] + ATP [cytosol] + Gly-Cys [extracellular space] -> ADP [cytosol] + Phosphate [cytosol] + H+ [cytosol] + Gly-Cys [cytosol]
   Genes: aq_1509 or aq_1441

12. oligopeptide-transporting ATPase, EC 3.6.3.23, 3.A.1.5.-
   H2O [cytosol] + ATP [cytosol] + Gly-Gln [extracellular space] -> ADP [cytosol] + Phosphate [cytosol] + H+ [cytosol] + Gly-Gln [cytosol]
   Genes: aq_1509 or aq_1441

13. ZN2t4
   Zn2+ [cytosol] + H+ [extracellular space] + K+ [extracellular space] <-> Zn2+ [extracellular space] + H+ [cytosol] + K+ [cytosol]
   Genes: aq_1073

14. Gly-Try ABC transporters, EC 3.A.1.5.-
   H2O [cytosol] + ATP [cytosol] + Gly-Tyr [extracellular space] -> ADP [cytosol] + Phosphate [cytosol] + H+ [cytosol] + Gly-Tyr [cytosol]
   Genes: aq_1509 or aq_1441

15. cobalt transport in/out via permease (no H+)
   Co2+ [cytosol] <-> Co2+ [extracellular space]
   Genes: aq_851

16. oligopeptide-transporting ATPase, EC 3.6.3.23, 3.A.1.5.-
   H2O [cytosol] + ATP [cytosol] + Ala-Leu [extracellular space] -> ADP [cytosol] + Phosphate [cytosol] + H+ [cytosol] + Ala-Leu [cytosol]
   Genes: aq_1509 or aq_1441

17. cadminum transport out via antiport
   H+ [extracellular space] + K+ [extracellular space] + Cd2+ [cytosol] <-> H+ [cytosol] + K+ [cytosol] + Cd2+ [extracellular space]
   Genes: aq_1073

18. oligopeptide-transporting ATPase, EC 3.6.3.23
   H2O [cytosol] + ATP [cytosol] + gly-asp-L [extracellular space] -> ADP [cytosol] + Phosphate [cytosol] + H+ [cytosol] + gly-asp-L [cytosol]
   Genes: aq_1509 or aq_1441

19. nitrate transport in via proton symport
   H+ [extracellular space] + Nitrate [extracellular space] <-> H+ [cytosol] + Nitrate [cytosol]
   Genes: aq_215

20. Dipeptide transport via ABC system (gly-pro-L), EC 3.A.1.5.-
   H2O [cytosol] + ATP [cytosol] + gly-pro-L [extracellular space] -> ADP [cytosol] + Phosphate [cytosol] + H+ [cytosol] + gly-pro-L [cytosol]
   Genes: aq_1509 or aq_1441

21. sulfate transport in via proton symport, EC 2.A.53.-.-
   Sulfate [extracellular space] + H+ [extracellular space] <-> Sulfate [cytosol] + H+ [cytosol]
   Genes: aq_1268

22. cytochrome-c oxidase (H+/e- = 2), EC 1.9.3.1
   0.5 O2 [cytosol] + 6 H+ [cytosol] + 2 Cytochrome c2+ [cytosol] <-> H2O [cytosol] + 4 H+ [extracellular space] + 2 Cytochrome c3+ [cytosol]
   Genes: aq_2188

23. Gly-Leu ABC transporters, EC 3.A.1.5.-
   H2O [cytosol] + ATP [cytosol] + Gly-Leu [extracellular space] -> ADP [cytosol] + Phosphate [cytosol] + H+ [cytosol] + Gly-Leu [cytosol]
   Genes: aq_1509 or aq_1441

24. O2 transport via diffusion
   O2 [extracellular space] <-> O2 [cytosol]

25. Dipeptide transport via ABC system (gly-glu)
   H2O [cytosol] + ATP [cytosol] + gly-glu-L [extracellular space] -> ADP [cytosol] + Phosphate [cytosol] + H+ [cytosol] + gly-glu-L [cytosol]
   Genes: aq_1509 or aq_1441

26. oligopeptide-transporting ATPase, EC 3.6.3.23, 3.A.1.5.-
   H2O [cytosol] + ATP [cytosol] + Ala-Gln [extracellular space] -> ADP [cytosol] + Phosphate [cytosol] + H+ [cytosol] + Ala-Gln [cytosol]
   Genes: aq_1509 or aq_1441

27. Dipeptide transport via ABC system (met-ala), EC 3.A.1.5.-
   H2O [cytosol] + ATP [cytosol] + met-L-ala-L [extracellular space] -> ADP [cytosol] + Phosphate [cytosol] + H+ [cytosol] + met-L-ala-L [cytosol]
   Genes: aq_1509 or aq_1441

28. Dipeptide transport via ABC system (gly-asn), EC 3.A.1.5.-
   H2O [cytosol] + ATP [cytosol] + gly-asn-L [extracellular space] -> ADP [cytosol] + Phosphate [cytosol] + H+ [cytosol] + gly-asn-L [cytosol]
   Genes: aq_1509 or aq_1441

29. oligopeptide-transporting ATPase, EC 3.6.3.23, 3.A.1.5.-
   H2O [cytosol] + ATP [cytosol] + Ala-His [extracellular space] -> ADP [cytosol] + Phosphate [cytosol] + H+ [cytosol] + Ala-His [cytosol]
   Genes: aq_1509 or aq_1441

30. CO2 transporter via diffusion
   CO2 [extracellular space] <-> CO2 [cytosol]

31. chlorideion transport out via diffusion
   Cl- [extracellular space] -> Cl- [cytosol]

32. Copper transport via ABC system
   H2O [cytosol] + ATP [cytosol] + Cu2+ [extracellular space] -> ADP [cytosol] + Phosphate [cytosol] + Cu2+ [cytosol] + H+ [cytosol]
   Genes: aq_1445 and aq_1125

33. Copper-transporting ATPase, EC 3.6.3.-, 3.6.3.4, 3.A.3.-.-
   H2O [cytosol] + ATP [cytosol] + Cu2+ [cytosol] -> ADP [cytosol] + Phosphate [cytosol] + Cu2+ [extracellular space] + H+ [cytosol]
   Genes: aq_1445 and aq_1125

34. Mg2+-importing ATPase, EC 3.6.3.2, 7.2.2.m
   H2O [cytosol] + ATP [cytosol] + Mg [extracellular space] -> ADP [cytosol] + Phosphate [cytosol] + H+ [cytosol] + Mg [cytosol]

35. magnesium transport in/out via permease (no H+), EC 1.A.35.-.-
   Mg [cytosol] <-> Mg [extracellular space]
   Genes: aq_851

Subsystem: Transport